ecModel_batch (SysBioChalmers/EnzymeConstrained_humanModels): Beta oxidation of even-chain fatty acids (peroxisomal)
Organism: Homo sapiens
61 reactions and 8 genes.

1. HMR 3053 (HMR_3053)
   12,15,18,21-tetracosatetraenoyl-CoA + 11 CoA + 11 H2O + 11 NAD+ + 7 O2 → 12 acetyl-CoA + 11 H+ + 7 H2O2 + 11 NADH  (peroxisome)

2. (arm) (arm_HMR_3057)
   hexacosanoyl-CoA + O2 → pmet_HMR_3057  (peroxisome)
   Genes: ACOX3 or ACOX1

3. (No1) (HMR_3057No1)
   12.8601 prot_O15254 [extracellular] + pmet_HMR_3057 [peroxisome] → (2E)-hexacosenoyl-CoA [peroxisome] + H2O2 [peroxisome]
   Genes: ACOX3

4. (No1) (HMR_3058No1)
   (2E)-hexacosenoyl-CoA [peroxisome] + H2O [peroxisome] + 1.5288e-07 prot_P40939 [extracellular] + 1.5288e-07 prot_Q08426 [extracellular] + 1.5288e-07 prot_O75521 [extracellular] + 1.5288e-07 prot_P42126 [extracellular] → 3-hydroxyhexacosanoyl-CoA [peroxisome]
   Genes: HADHA and EHHADH and ECI1 and ECI2

5. (No1) (HMR_3059No1)
   3-hydroxyhexacosanoyl-CoA [peroxisome] + NAD+ [peroxisome] + 1.5288e-07 prot_Q08426 [extracellular] + 1.5288e-07 prot_P09110 [extracellular] + 1.5288e-07 prot_P51659 [extracellular] → 3-oxohexacosanoyl-CoA [peroxisome] + H+ [peroxisome] + NADH [peroxisome]
   Genes: ACAA1 and EHHADH and HSD17B4

6. (No2) (HMR_3057No2)
   12.8601 prot_Q15067 [extracellular] + pmet_HMR_3057 [peroxisome] → (2E)-hexacosenoyl-CoA [peroxisome] + H2O2 [peroxisome]
   Genes: ACOX1

7. (arm) (arm_HMR_3062)
   O2 + tetracosanoyl-CoA → pmet_HMR_3062  (peroxisome)
   Genes: ACOX3 or ACOX1

8. (No1) (HMR_3062No1)
   12.8601 prot_O15254 [extracellular] + pmet_HMR_3062 [peroxisome] → (2E)-tetracosenoyl-CoA [peroxisome] + H2O2 [peroxisome]
   Genes: ACOX3

9. (No1) (HMR_3063No1)
   (2E)-tetracosenoyl-CoA [peroxisome] + H2O [peroxisome] + 1.5288e-07 prot_P40939 [extracellular] + 1.5288e-07 prot_Q08426 [extracellular] + 1.5288e-07 prot_O75521 [extracellular] + 1.5288e-07 prot_P42126 [extracellular] → 3-hydroxytetracosanoyl-CoA [peroxisome]
   Genes: HADHA and EHHADH and ECI1 and ECI2

10. (No1) (HMR_3064No1)
   3-hydroxytetracosanoyl-CoA [peroxisome] + NAD+ [peroxisome] + 1.5288e-07 prot_Q08426 [extracellular] + 1.5288e-07 prot_P09110 [extracellular] + 1.5288e-07 prot_P51659 [extracellular] → 3-oxotetracosanoyl-CoA [peroxisome] + H+ [peroxisome] + NADH [peroxisome]
   Genes: ACAA1 and EHHADH and HSD17B4

11. (No2) (HMR_3062No2)
   12.8601 prot_Q15067 [extracellular] + pmet_HMR_3062 [peroxisome] → (2E)-tetracosenoyl-CoA [peroxisome] + H2O2 [peroxisome]
   Genes: ACOX1

12. (arm) (arm_HMR_3066)
   docosanoyl-CoA + O2 → pmet_HMR_3066  (peroxisome)
   Genes: ACOX3 or ACOX1

13. (No1) (HMR_3066No1)
   12.8601 prot_O15254 [extracellular] + pmet_HMR_3066 [peroxisome] → (2E)-docosenoyl-CoA [peroxisome] + H2O2 [peroxisome]
   Genes: ACOX3

14. (No1) (HMR_3067No1)
   (2E)-docosenoyl-CoA [peroxisome] + H2O [peroxisome] + 1.5288e-07 prot_P40939 [extracellular] + 1.5288e-07 prot_Q08426 [extracellular] + 1.5288e-07 prot_O75521 [extracellular] + 1.5288e-07 prot_P42126 [extracellular] → 3-hydroxydocosanoyl-CoA [peroxisome]
   Genes: HADHA and EHHADH and ECI1 and ECI2

15. (No1) (HMR_3068No1)
   3-hydroxydocosanoyl-CoA [peroxisome] + NAD+ [peroxisome] + 1.5288e-07 prot_Q08426 [extracellular] + 1.5288e-07 prot_P09110 [extracellular] + 1.5288e-07 prot_P51659 [extracellular] → 3-oxodocosanoyl-CoA [peroxisome] + H+ [peroxisome] + NADH [peroxisome]
   Genes: ACAA1 and EHHADH and HSD17B4

16. (No2) (HMR_3066No2)
   12.8601 prot_Q15067 [extracellular] + pmet_HMR_3066 [peroxisome] → (2E)-docosenoyl-CoA [peroxisome] + H2O2 [peroxisome]
   Genes: ACOX1

17. (arm) (arm_HMR_3070)
   eicosanoyl-CoA + O2 → pmet_HMR_3070  (peroxisome)
   Genes: ACOX3 or ACOX1

18. (No1) (HMR_3070No1)
   12.8601 prot_O15254 [extracellular] + pmet_HMR_3070 [peroxisome] → (2E)-eicosenoyl-CoA [peroxisome] + H2O2 [peroxisome]
   Genes: ACOX3

19. (No1) (HMR_3071No1)
   (2E)-eicosenoyl-CoA [peroxisome] + H2O [peroxisome] + 1.5288e-07 prot_P40939 [extracellular] + 1.5288e-07 prot_Q08426 [extracellular] + 1.5288e-07 prot_O75521 [extracellular] + 1.5288e-07 prot_P42126 [extracellular] → 3-hydroxyeicosanoyl-CoA [peroxisome]
   Genes: HADHA and EHHADH and ECI1 and ECI2

20. (No1) (HMR_3072No1)
   3-hydroxyeicosanoyl-CoA [peroxisome] + NAD+ [peroxisome] + 1.5288e-07 prot_Q08426 [extracellular] + 1.5288e-07 prot_P09110 [extracellular] + 1.5288e-07 prot_P51659 [extracellular] → 3-oxoeicosanoyl-CoA [peroxisome] + H+ [peroxisome] + NADH [peroxisome]
   Genes: ACAA1 and EHHADH and HSD17B4

21. (No2) (HMR_3070No2)
   12.8601 prot_Q15067 [extracellular] + pmet_HMR_3070 [peroxisome] → (2E)-eicosenoyl-CoA [peroxisome] + H2O2 [peroxisome]
   Genes: ACOX1

22. (arm) (arm_HMR_3074)
   O2 + stearoyl-CoA → pmet_HMR_3074  (peroxisome)
   Genes: ACOX3 or ACOX1

23. (No1) (HMR_3074No1)
   12.8601 prot_O15254 [extracellular] + pmet_HMR_3074 [peroxisome] → (2E)-octadecenoyl-CoA [peroxisome] + H2O2 [peroxisome]
   Genes: ACOX3

24. (No1) (HMR_3075No1)
   (2E)-octadecenoyl-CoA [peroxisome] + H2O [peroxisome] + 1.5288e-07 prot_P40939 [extracellular] + 1.5288e-07 prot_Q08426 [extracellular] + 1.5288e-07 prot_O75521 [extracellular] + 1.5288e-07 prot_P42126 [extracellular] → 3-hydroxyoctadecanoyl-CoA [peroxisome]
   Genes: HADHA and EHHADH and ECI1 and ECI2

25. (No1) (HMR_3076No1)
   3-hydroxyoctadecanoyl-CoA [peroxisome] + NAD+ [peroxisome] + 1.5288e-07 prot_Q08426 [extracellular] + 1.5288e-07 prot_P09110 [extracellular] + 1.5288e-07 prot_P51659 [extracellular] → 3-oxooctadecanoyl-CoA [peroxisome] + H+ [peroxisome] + NADH [peroxisome]
   Genes: ACAA1 and EHHADH and HSD17B4

26. (No2) (HMR_3074No2)
   12.8601 prot_Q15067 [extracellular] + pmet_HMR_3074 [peroxisome] → (2E)-octadecenoyl-CoA [peroxisome] + H2O2 [peroxisome]
   Genes: ACOX1

27. (arm) (arm_HMR_3078)
   O2 + palmitoyl-CoA → pmet_HMR_3078  (peroxisome)
   Genes: ACOX3 or ACOX1

28. (No1) (HMR_3078No1)
   3.5613e-06 prot_O15254 [extracellular] + pmet_HMR_3078 [peroxisome] → (2E)-hexadecenoyl-CoA [peroxisome] + H2O2 [peroxisome]
   Genes: ACOX3

29. (No1) (HMR_3079No1)
   (2E)-hexadecenoyl-CoA [peroxisome] + H2O [peroxisome] + 1.5288e-07 prot_P40939 [extracellular] + 1.5288e-07 prot_Q08426 [extracellular] + 1.5288e-07 prot_O75521 [extracellular] + 1.5288e-07 prot_P42126 [extracellular] → (S)-3-hydroxyhexadecanoyl-CoA [peroxisome]
   Genes: HADHA and EHHADH and ECI1 and ECI2

30. (No1) (HMR_3080No1)
   (S)-3-hydroxyhexadecanoyl-CoA [peroxisome] + NAD+ [peroxisome] + 1.5288e-07 prot_Q08426 [extracellular] + 1.5288e-07 prot_P09110 [extracellular] + 1.5288e-07 prot_P51659 [extracellular] → 3-oxopalmitoyl-CoA [peroxisome] + H+ [peroxisome] + NADH [peroxisome]
   Genes: ACAA1 and EHHADH and HSD17B4

31. (No2) (HMR_3078No2)
   3.5613e-06 prot_Q15067 [extracellular] + pmet_HMR_3078 [peroxisome] → (2E)-hexadecenoyl-CoA [peroxisome] + H2O2 [peroxisome]
   Genes: ACOX1

32. (arm) (arm_HMR_3082)
   myristoyl-CoA + O2 → pmet_HMR_3082  (peroxisome)
   Genes: ACOX3 or ACOX1

33. (No1) (HMR_3082No1)
   12.8601 prot_O15254 [extracellular] + pmet_HMR_3082 [peroxisome] → (2E)-tetradecenoyl-CoA [peroxisome] + H2O2 [peroxisome]
   Genes: ACOX3

34. (No1) (HMR_3083No1)
   (2E)-tetradecenoyl-CoA [peroxisome] + H2O [peroxisome] + 1.5288e-07 prot_P40939 [extracellular] + 1.5288e-07 prot_Q08426 [extracellular] + 1.5288e-07 prot_O75521 [extracellular] + 1.5288e-07 prot_P42126 [extracellular] → (S)-3-hydroxytetradecanoyl-CoA [peroxisome]
   Genes: HADHA and EHHADH and ECI1 and ECI2

35. (No1) (HMR_3084No1)
   (S)-3-hydroxytetradecanoyl-CoA [peroxisome] + NAD+ [peroxisome] + 1.5288e-07 prot_Q08426 [extracellular] + 1.5288e-07 prot_P09110 [extracellular] + 1.5288e-07 prot_P51659 [extracellular] → 3-oxotetradecanoyl-CoA [peroxisome] + H+ [peroxisome] + NADH [peroxisome]
   Genes: ACAA1 and EHHADH and HSD17B4

36. (No2) (HMR_3082No2)
   12.8601 prot_Q15067 [extracellular] + pmet_HMR_3082 [peroxisome] → (2E)-tetradecenoyl-CoA [peroxisome] + H2O2 [peroxisome]
   Genes: ACOX1

37. (arm) (arm_HMR_3086)
   lauroyl-CoA + O2 → pmet_HMR_3086  (peroxisome)
   Genes: ACOX3 or ACOX1

38. (No1) (HMR_3086No1)
   12.8601 prot_O15254 [extracellular] + pmet_HMR_3086 [peroxisome] → (2E)-dodecenoyl-CoA [peroxisome] + H2O2 [peroxisome]
   Genes: ACOX3

39. (No1) (HMR_3087No1)
   (2E)-dodecenoyl-CoA [peroxisome] + H2O [peroxisome] + 1.5288e-07 prot_P40939 [extracellular] + 1.5288e-07 prot_Q08426 [extracellular] + 1.5288e-07 prot_O75521 [extracellular] + 1.5288e-07 prot_P42126 [extracellular] → (S)-3-hydroxydodecanoyl-CoA [peroxisome]
   Genes: HADHA and EHHADH and ECI1 and ECI2

40. (No1) (HMR_3088No1)
   (S)-3-hydroxydodecanoyl-CoA [peroxisome] + NAD+ [peroxisome] + 1.5288e-07 prot_Q08426 [extracellular] + 1.5288e-07 prot_P09110 [extracellular] + 1.5288e-07 prot_P51659 [extracellular] → 3-oxododecanoyl-CoA [peroxisome] + H+ [peroxisome] + NADH [peroxisome]
   Genes: ACAA1 and EHHADH and HSD17B4

41. (No2) (HMR_3086No2)
   12.8601 prot_Q15067 [extracellular] + pmet_HMR_3086 [peroxisome] → (2E)-dodecenoyl-CoA [peroxisome] + H2O2 [peroxisome]
   Genes: ACOX1

42. (arm) (arm_HMR_3090)
   decanoyl-CoA + O2 → pmet_HMR_3090  (peroxisome)
   Genes: ACOX3 or ACOX1

43. (No1) (HMR_3090No1)
   0.00018155 prot_O15254 [extracellular] + pmet_HMR_3090 [peroxisome] → (2E)-decenoyl-CoA [peroxisome] + H2O2 [peroxisome]
   Genes: ACOX3

44. (No1) (HMR_3091No1)
   (2E)-decenoyl-CoA [peroxisome] + H2O [peroxisome] + 1.5288e-07 prot_P40939 [extracellular] + 1.5288e-07 prot_Q08426 [extracellular] + 1.5288e-07 prot_O75521 [extracellular] + 1.5288e-07 prot_P42126 [extracellular] → (S)-hydroxydecanoyl-CoA [peroxisome]
   Genes: HADHA and EHHADH and ECI1 and ECI2

45. (No1) (HMR_3092No1)
   (S)-hydroxydecanoyl-CoA [peroxisome] + NAD+ [peroxisome] + 1.5288e-07 prot_Q08426 [extracellular] + 1.5288e-07 prot_P09110 [extracellular] + 1.5288e-07 prot_P51659 [extracellular] → 3-oxodecanoyl-CoA [peroxisome] + H+ [peroxisome] + NADH [peroxisome]
   Genes: ACAA1 and EHHADH and HSD17B4

46. (No2) (HMR_3090No2)
   0.00018155 prot_Q15067 [extracellular] + pmet_HMR_3090 [peroxisome] → (2E)-decenoyl-CoA [peroxisome] + H2O2 [peroxisome]
   Genes: ACOX1

47. (arm) (arm_HMR_3094)
   O2 + octanoyl-CoA → pmet_HMR_3094  (peroxisome)
   Genes: ACOX3 or ACOX1

48. (No1) (HMR_3094No1)
   8.0051e-05 prot_O15254 [extracellular] + pmet_HMR_3094 [peroxisome] → (2E)-octenoyl-CoA [peroxisome] + H2O2 [peroxisome]
   Genes: ACOX3

49. (No1) (HMR_3095No1)
   (2E)-octenoyl-CoA [peroxisome] + H2O [peroxisome] + 1.5288e-07 prot_P40939 [extracellular] + 1.5288e-07 prot_Q08426 [extracellular] + 1.5288e-07 prot_O75521 [extracellular] + 1.5288e-07 prot_P42126 [extracellular] → (S)-hydroxyoctanoyl-CoA [peroxisome]
   Genes: HADHA and EHHADH and ECI1 and ECI2

50. (No1) (HMR_3096No1)
   (S)-hydroxyoctanoyl-CoA [peroxisome] + NAD+ [peroxisome] + 1.5288e-07 prot_Q08426 [extracellular] + 1.5288e-07 prot_P09110 [extracellular] + 1.5288e-07 prot_P51659 [extracellular] → 3-oxooctanoyl-CoA [peroxisome] + H+ [peroxisome] + NADH [peroxisome]
   Genes: ACAA1 and EHHADH and HSD17B4

51. (No2) (HMR_3094No2)
   8.0051e-05 prot_Q15067 [extracellular] + pmet_HMR_3094 [peroxisome] → (2E)-octenoyl-CoA [peroxisome] + H2O2 [peroxisome]
   Genes: ACOX1

52. (arm) (arm_HMR_3098)
   hexanoyl-CoA + O2 → pmet_HMR_3098  (peroxisome)
   Genes: ACOX3 or ACOX1

53. (No1) (HMR_3098No1)
   0.0031211 prot_O15254 [extracellular] + pmet_HMR_3098 [peroxisome] → (2E)-hexenoyl-CoA [peroxisome] + H2O2 [peroxisome]
   Genes: ACOX3

54. (No1) (HMR_3099No1)
   (2E)-hexenoyl-CoA [peroxisome] + H2O [peroxisome] + 1.5288e-07 prot_P40939 [extracellular] + 1.5288e-07 prot_Q08426 [extracellular] + 1.5288e-07 prot_O75521 [extracellular] + 1.5288e-07 prot_P42126 [extracellular] → (S)-hydroxyhexanoyl-CoA [peroxisome]
   Genes: HADHA and EHHADH and ECI1 and ECI2

55. (No1) (HMR_3100No1)
   (S)-hydroxyhexanoyl-CoA [peroxisome] + NAD+ [peroxisome] + 1.5288e-07 prot_Q08426 [extracellular] + 1.5288e-07 prot_P09110 [extracellular] + 1.5288e-07 prot_P51659 [extracellular] → 3-oxohexanoyl-CoA [peroxisome] + H+ [peroxisome] + NADH [peroxisome]
   Genes: ACAA1 and EHHADH and HSD17B4

56. (No2) (HMR_3098No2)
   0.0031211 prot_Q15067 [extracellular] + pmet_HMR_3098 [peroxisome] → (2E)-hexenoyl-CoA [peroxisome] + H2O2 [peroxisome]
   Genes: ACOX1

57. (arm) (arm_HMR_3102)
   butyryl-CoA + O2 → pmet_HMR_3102  (peroxisome)
   Genes: ACOX3 or ACOX1

58. (No1) (HMR_3102No1)
   0.0012346 prot_O15254 [extracellular] + pmet_HMR_3102 [peroxisome] → crotonyl-CoA [peroxisome] + H2O2 [peroxisome]
   Genes: ACOX3

59. (No1) (HMR_3103No1)
   crotonyl-CoA [peroxisome] + H2O [peroxisome] + 4.9017e-08 prot_P40939 [extracellular] + 4.9017e-08 prot_Q08426 [extracellular] + 4.9017e-08 prot_O75521 [extracellular] + 4.9017e-08 prot_P42126 [extracellular] → (S)-3-hydroxybutyryl-CoA [peroxisome]
   Genes: HADHA and EHHADH and ECI1 and ECI2

60. (No1) (HMR_3104No1)
   (S)-3-hydroxybutyryl-CoA [peroxisome] + NAD+ [peroxisome] + 1.5288e-07 prot_Q08426 [extracellular] + 1.5288e-07 prot_P09110 [extracellular] + 1.5288e-07 prot_P51659 [extracellular] → acetoacetyl-CoA [peroxisome] + H+ [peroxisome] + NADH [peroxisome]
   Genes: ACAA1 and EHHADH and HSD17B4

61. (No2) (HMR_3102No2)
   0.0012346 prot_Q15067 [extracellular] + pmet_HMR_3102 [peroxisome] → crotonyl-CoA [peroxisome] + H2O2 [peroxisome]
   Genes: ACOX1

Genes: ACOX3, ACOX1, HADHA, EHHADH, ECI1, ECI2, ACAA1, HSD17B4